Glutathione metabolism in Blautia sp. CAG:237 (metagenomic species pangenome msp_0189)
Subsystem of Gut microbiome atlas model msp_0189, a genome-scale metabolic model of Blautia sp. CAG:237 (metagenomic species pangenome msp_0189). It holds 4 reactions.
The model file names no subsystems; reactions are grouped by the subsystem or pathway that their identifiers have in BiGG, VMH, KEGG or MetaCyc, so a group may be only a fragment of its pathway.

reaction | equation | compartment | EC | gene rule | PMID
Isocitrate:NADP+ oxidoreductase (decarboxylating) | NADP + Isocitrate → NADPH + CO2 + 2-Oxoglutarate | cytosol | 1.1.1.42 | - | -
glutathione hydralase (periplasmic) | H2O + GSH ⇌ L-Glutamate + Cys-Gly | cytosol | 2.3.2.2, 3.4.11.4 | - | -
membrane alanyl aminopeptidase | H2O + Cys-Gly ⇌ Glycine + L-Cysteine | cytosol | 3.4.11.2, 3.4.11.1, 3.4.11.23, 3.4.13.3 | - | -
S-adenosylmethioninamine:cadaverine 3-aminopropyltransferase | S-Adenosylmethioninamine + Cadaverine → H+ + 5-Methylthioadenosine + Aminopropylcadaverine | cytosol | 2.5.1.16 | - | -